Pathway: Lipoic acid metabolism - Yersinia pestis D182038
KEGG pathway ypx00785
Organism: Yersinia pestis D182038 (Prokaryotes > Bacteria > Enterobacteria > Yersinia)
Projected from a reference pathway through KEGG orthologs, so not all of it need apply to this organism.
Class: Metabolism > Metabolism of cofactors and vitamins

Pyruvate oxidation, pyruvate => acetyl-CoA (module M00307, complete in this genome)
(1) Pyruvate + Thiamin diphosphate => 2-(alpha-Hydroxyethyl)thiamine diphosphate. Pyruvate + Thiamin diphosphate <=> 2-(alpha-Hydroxyethyl)thiamine diphosphate + CO2 (R00014, EC 1.2.4.1). Catalysed by pyruvate dehydrogenase E1 component: aceE (YPD8_3003).
(2) 2-(alpha-Hydroxyethyl)thiamine diphosphate + Enzyme N6-(lipoyl)lysine <=> [Dihydrolipoyllysine-residue acetyltransferase] S-acetyldihydrolipoyllysine + Thiamin diphosphate (R03270, EC 1.2.4.1). Catalysed by pyruvate dehydrogenase E1 component: aceE.
(3) [Dihydrolipoyllysine-residue acetyltransferase] S-acetyldihydrolipoyllysine => Acetyl-CoA + Enzyme N6-(dihydrolipoyl)lysine. Acetyl-CoA + Enzyme N6-(dihydrolipoyl)lysine <=> CoA + [Dihydrolipoyllysine-residue acetyltransferase] S-acetyldihydrolipoyllysine (R02569, EC 2.3.1.12). Catalysed by pyruvate dehydrogenase E2 component (dihydrolipoyllysine-residue acetyltransferase): aceF (YPD8_3002).
  Alternative to steps 1-3: Pyruvate => Acetyl-CoA. Pyruvate + CoA + NAD+ <=> Acetyl-CoA + CO2 + NADH + H+ (R00209, EC 1.2.1.104). Catalysed by pyruvate dehydrogenase E1 component: aceE; dihydrolipoyl dehydrogenase: YPD8_3453, YPD8_3001; pyruvate dehydrogenase E2 component (dihydrolipoyllysine-residue acetyltransferase): aceF. Alternatively: 2 Reduced ferredoxin + Acetyl-CoA + CO2 + 2 H+ <=> 2 Oxidized ferredoxin + Pyruvate + CoA (R01196, EC 1.2.7.1). Catalysed by pyruvate-ferredoxin/flavodoxin oxidoreductase: nifJ (YPD8_1434). Alternatively: Pyruvate + CoA + Oxidized flavodoxin <=> Acetyl-CoA + CO2 + Reduced flavodoxin (R10866, EC 1.2.8.1). Catalysed by pyruvate-ferredoxin/flavodoxin oxidoreductase: nifJ.
(4) Enzyme N6-(dihydrolipoyl)lysine <=> Enzyme N6-(lipoyl)lysine. Enzyme N6-(dihydrolipoyl)lysine + NAD+ <=> Enzyme N6-(lipoyl)lysine + NADH + H+ (R07618, EC 1.8.1.4). Catalysed by dihydrolipoyl dehydrogenase: YPD8_3453, YPD8_3001.

Lipoic acid biosynthesis, plants and bacteria, octanoyl-ACP => dihydrolipoyl-E2/H (module M00881, complete in this genome)
(1) Octanoyl-[acp] => [Lipoyl-carrier protein E2]-N6-octanoyl-L-lysine. Octanoyl-[acp] + Lipoyl-carrier protein E2 <=> [Lipoyl-carrier protein E2]-N6-octanoyl-L-lysine + Acyl-carrier protein (R12427, EC 2.3.1.181). Catalysed by lipoyl(octanoyl) transferase: lipB (YPD8_2272).
(2) [Lipoyl-carrier protein E2]-N6-octanoyl-L-lysine => Enzyme N6-(dihydrolipoyl)lysine. [Lipoyl-carrier protein E2]-N6-octanoyl-L-lysine + [Fe-S] cluster scaffold protein carrying a [4Fe-4S]2+ cluster + 2 S-Adenosyl-L-methionine + 2 Reduced [2Fe-2S] ferredoxin + 8 H+ <=> Enzyme N6-(dihydrolipoyl)lysine + [Fe-S] cluster scaffold protein + 2 Hydrogen sulfide + 4 Fe2+ + 2 L-Methionine + 2 5'-Deoxyadenosine + 2 Oxidized [2Fe-2S] ferredoxin (R12423, EC 2.8.1.8). Catalysed by lipoyl synthase: lipA (YPD8_2271).
(3) From the substrate of step 1: Octanoyl-[acp] => [Glycine cleavage system H]-N6-octanoyl-L-lysine. Octanoyl-[acp] + Glycine cleavage system H <=> [Glycine cleavage system H]-N6-octanoyl-L-lysine + Acyl-carrier protein (R12428, EC 2.3.1.181). Catalysed by lipoyl(octanoyl) transferase: lipB.
(4) [Glycine cleavage system H]-N6-octanoyl-L-lysine => Dihydrolipoylprotein. [Glycine cleavage system H]-N6-octanoyl-L-lysine + [Fe-S] cluster scaffold protein carrying a [4Fe-4S]2+ cluster + 2 S-Adenosyl-L-methionine + 2 Reduced [2Fe-2S] ferredoxin + 8 H+ <=> Dihydrolipoylprotein + [Fe-S] cluster scaffold protein + 2 Hydrogen sulfide + 4 Fe2+ + 2 L-Methionine + 2 5'-Deoxyadenosine + 2 Oxidized [2Fe-2S] ferredoxin (R12424, EC 2.8.1.8). Catalysed by lipoyl synthase: lipA.

Glycine cleavage system (module M00621, complete in this genome)
(1) Glycine + Lipoylprotein <=> [Protein]-S8-aminomethyldihydrolipoyllysine + CO2 (R03425, EC 1.4.4.2). Catalysed by glycine cleavage system P protein (glycine dehydrogenase): gcvP (YPD8_0771).
(2) [Protein]-S8-aminomethyldihydrolipoyllysine + Tetrahydrofolate <=> Dihydrolipoylprotein + 5,10-Methylenetetrahydrofolate + Ammonia (R04125, EC 2.1.2.10). Catalysed by glycine cleavage system T protein (aminomethyltransferase): gcvT (YPD8_0769).
(3) Dihydrolipoylprotein <=> Lipoylprotein. Dihydrolipoylprotein + NAD+ <=> Lipoylprotein + NADH + H+ (R03815, EC 1.8.1.4). Catalysed by dihydrolipoyl dehydrogenase: YPD8_3453, YPD8_3001.
(4) From the substrate of step 2: Glycine + Tetrahydrofolate => Ammonia + 5,10-Methylenetetrahydrofolate. Glycine + Tetrahydrofolate + NAD+ <=> 5,10-Methylenetetrahydrofolate + Ammonia + CO2 + NADH + H+ (R01221, EC 1.4.1.27). Catalysed by glycine cleavage system P protein (glycine dehydrogenase): gcvP; dihydrolipoyl dehydrogenase: YPD8_3453, YPD8_3001; glycine cleavage system T protein (aminomethyltransferase): gcvT; glycine cleavage system H protein: gcsH (YPD8_0770).

Further reactions
  2-Oxoglutarate + Thiamin diphosphate => 3-Carboxy-1-hydroxypropyl-ThPP. 2-Oxoglutarate + Thiamin diphosphate <=> 3-Carboxy-1-hydroxypropyl-ThPP + CO2 (R00621, EC 1.2.4.2). Catalysed by 2-oxoglutarate dehydrogenase E1 component: sucA (YPD8_1161).
  3-Carboxy-1-hydroxypropyl-ThPP + Enzyme N6-(lipoyl)lysine <=> [Dihydrolipoyllysine-residue succinyltransferase] S-succinyldihydrolipoyllysine + Thiamin diphosphate (R03316, EC 1.2.4.2). Catalysed by 2-oxoglutarate dehydrogenase E1 component: sucA.
  [Dihydrolipoyllysine-residue succinyltransferase] S-glutaryldihydrolipoyllysine => Enzyme N6-(dihydrolipoyl)lysine + Glutaryl-CoA. Glutaryl-CoA + Enzyme N6-(dihydrolipoyl)lysine <=> CoA + [Dihydrolipoyllysine-residue succinyltransferase] S-glutaryldihydrolipoyllysine (R02571, EC 2.3.1.61). Catalysed by 2-oxoglutarate dehydrogenase E2 component (dihydrolipoamide succinyltransferase): sucB (YPD8_1160).
  [Dihydrolipoyllysine-residue succinyltransferase] S-succinyldihydrolipoyllysine => Succinyl-CoA + Enzyme N6-(dihydrolipoyl)lysine. Succinyl-CoA + Enzyme N6-(dihydrolipoyl)lysine <=> CoA + [Dihydrolipoyllysine-residue succinyltransferase] S-succinyldihydrolipoyllysine (R02570, EC 2.3.1.61). Catalysed by 2-oxoglutarate dehydrogenase E2 component (dihydrolipoamide succinyltransferase): sucB.
  (R)-Lipoate => Lipoyl-AMP. ATP + (R)-Lipoate <=> Diphosphate + Lipoyl-AMP (R07770, EC 6.3.1.20). Catalysed by lipoate---protein ligase: lplA (YPD8_1507).
  Octanoic acid => [Lipoyl-carrier protein E2]-N6-octanoyl-L-lysine. ATP + Octanoic acid + Lipoyl-carrier protein E2 <=> [Lipoyl-carrier protein E2]-N6-octanoyl-L-lysine + AMP + Diphosphate (R12429, EC 6.3.1.20). Catalysed by lipoate---protein ligase: lplA.
  (R)-Lipoate => Lipoylprotein. ATP + (R)-Lipoate + Glycine cleavage system H <=> Lipoylprotein + AMP + Diphosphate (R12433, EC 6.3.1.20). Catalysed by lipoate---protein ligase: lplA.
  Dihydrolipoate => Dihydrolipoyl-AMP. ATP + Dihydrolipoate <=> Dihydrolipoyl-AMP + Diphosphate (R12434). Catalysed by lipoate---protein ligase: lplA.
  (R)-Lipoate => Enzyme N6-(lipoyl)lysine. ATP + (R)-Lipoate + Lipoyl-carrier protein E2 <=> Enzyme N6-(lipoyl)lysine + AMP + Diphosphate (R12449, EC 6.3.1.20). Catalysed by lipoate---protein ligase: lplA.

Modules complete in this genome
  Glycine cleavage system (M00621)
  Pyruvate oxidation, pyruvate => acetyl-CoA (M00307)
  Lipoic acid biosynthesis, plants and bacteria, octanoyl-ACP => dihydrolipoyl-E2/H (M00881)
